One subsystem of Path2Models BMID000000140284, a genome-scale metabolic model of Brevundimonas subvibrioides (strain ATCC 15264 / DSM 4735 / LMG 14903 / NBRC 16000 / CB 81): 5 reactions and 4 genes.
The model assigns no subsystems; reactions are grouped by the KEGG pathway of their KEGG reaction, so a group may be only a fragment of its pathway. Arrows are two-way because the pipeline did not curate directions.

- H(+) + 4-Carboxy-2-hydroxymuconate semialdehyde <=> 3,4-dihydroxybenzoate + dioxygen in the intracellular. Protocatechuate:oxygen 4,5-oxidoreductase (decyclizing) (EC 1.13.11.8), encoded by Bresu_2114 or Bresu_2115 or MetaCyc_GHJJ_2146_MONOMER. KEGG R01632.
- 2 H(+) + 3-carboxy-cis,cis-muconate(3-) <=> 3,4-dihydroxybenzoate + dioxygen in the intracellular. Protocatechuate:oxygen 3,4-oxidoreductase (decyclizing) (EC 1.13.11.3), no gene assigned. KEGG R01631.
- 1-phenanthrol + CH3-R <=> L-argininium(1+) + 1-methoxyphenanthrene in the intracellular. R05657 (EC 2.1.1.-), encoded by Bresu_1815. KEGG R05657.
- CH3-R + 1-Hydroxy-6-methoxypyrene <=> 1,6-Dimethoxypyrene + L-argininium(1+) in the intracellular. R09180 (EC 2.1.1.-), encoded by Bresu_1815. KEGG R09180.
- H(+) + S-adenosyl-L-homocysteine + 1-Methoxypyrene <=> S-adenosyl-L-methionine + 1-Hydroxypyrene in the intracellular. R09177 (EC 2.1.1.-), encoded by Bresu_1815. KEGG R09177.

Genes: Bresu_2114, Bresu_2115, MetaCyc_GHJJ_2146_MONOMER, Bresu_1815

Subsystem: Polycyclic aromatic hydrocarbon degradation